new_model_v2 (LewisLabUCSD/celegans_reconciliation): Folate biosynthesis
Organism: an organism or community that the file does not name
12 reactions and 8 genes.

1. Tetrahydrofolyl-[Glu](n):L-glutamate gamma-ligase (ADP-forming) (producing 5thf)
   4 ATP + 4 L-Glutamate + 5,6,7,8-Tetrahydrofolate → 4 H+ + 4 ADP + 4 Phosphate + pentaglutamyl folate (THF)  (mitochondrion)
   Genes: F25B5.6

2. Tetrahydrofolyl-[Glu](n):L-glutamate gamma-ligase (ADP-forming) (producing 7thf)
   2 ATP + 2 L-Glutamate + pentaglutamyl folate (THF) → 2 H+ + 2 ADP + 2 Phosphate + heptaglutamyl folate (THF)  (mitochondrion)
   Genes: F25B5.6

3. polyglutamylated thf demand (mitochondrial)
   heptaglutamyl folate (THF) →  (mitochondrion)
   Genes: NA

4. GTP cyclohydrolase I
   H2O + GTP → H+ + Formate + 2-Amino-4-hydroxy-6-(erythro-1,2,3-trihydroxypropyl)dihydropteridine triphosphate  (cytosol)
   Genes: F32G8.6

5. 2-amino-4-hydroxy-6-(erythro-1,2,3-trihydroxypropyl) dihydropteridine triphosphate lyase
   2-Amino-4-hydroxy-6-(erythro-1,2,3-trihydroxypropyl)dihydropteridine triphosphate → 6-Pyruvoyl-5,6,7,8-tetrahydropterin + Inorganic triphosphate  (cytosol)
   Genes: pZK54.2

6. sepiapterin reductase
   2 H+ + 2 NADPH + 6-Pyruvoyl-5,6,7,8-tetrahydropterin → 2 NADP+ + Tetrahydrobiopterin  (cytosol)
   Genes: unknown gene

7. 2-Amino-4-hydroxy-6-(erythro-1,2,3-trihydroxypropyl) dihydropteridine triphosphate phosphohydrolase (alkaline optimum)
   3 H2O + 2-Amino-4-hydroxy-6-(erythro-1,2,3-trihydroxypropyl)dihydropteridine triphosphate → 2 H+ + 3 Phosphate + Dihydroneopterin  (cytosol)
   Genes: Y105C5B.3

8. Dihydroneopterin demand
   Dihydroneopterin →  (cytosol)
   Genes: NA

9. 5,6,7,8-tetrahydrobiopterin:NAD+ oxidoreductase
   H+ + NADH + 6,7-Dihydrobiopterin → NAD+ + Tetrahydrobiopterin  (cytosol)
   Genes: T03F6.1

10. 5,6,7,8-tetrahydrobiopterin:NADP+ oxidoreductase
   H+ + NADPH + 6,7-Dihydrobiopterin → NADP+ + Tetrahydrobiopterin  (cytosol)
   Genes: T03F6.1

11. cyclic pyranopterin phosphate synthase
   GTP → Diphosphate + cyclic pyranopterin monophosphate  (cytosol)
   Genes: F49E2.1 or F49H6.5

12. polyglutamylated thf demand (cytosol)
   heptaglutamyl folate (THF) →  (cytosol)
   Genes: NA